superpathway of chorismate metabolism in Firmicutes bacterium CAG:822
Subsystem of 1263032.0 (lanl/friendlyNets), a genome-scale metabolic model of Firmicutes bacterium CAG:822. It holds 3 reactions.
The model file names no subsystems; reactions are grouped by the subsystem or pathway that their identifiers have in BiGG, VMH, KEGG or MetaCyc, so a group may be only a fragment of its pathway.

reaction | equation | compartment | EC | gene rule | PMID
rxn08333_c0: 1,4-dihydroxy-2-naphthoate octaprenyltransferase | 1-4-Dihydroxy-2-naphthoate + Farnesylfarnesylgeraniol => 2-Demethylmenaquinol 8 + CO2 + PPi | cytosol | 2.5.1.74 | - | -
rxn08130_c0: S-adenosylmethione:2-demthylmenaquinole methyltransferase (menaquinone 8) | S-Adenosyl-L-methionine + 2-Demethylmenaquinol 8 => Menaquinol 8 + S-Adenosyl-homocysteine + H+ | cytosol | 2.1.1.163 | - | -
rxn40674_c0: 5-demethylubiquinone-8 methyltransferase | S-Adenosyl-L-methionine + 2-Octaprenyl-3-methyl-5-hydroxy-6-methoxy-1,4-benzoquinone => S-Adenosyl-homocysteine + H+ + Ubiquinol-8 | cytosol | 2.1.1.64 | - | -